Lipopolysaccharide biosynthesis in Klebsiella sp 4 1 44FAA
Subsystem of AGORA2 Klebsiella sp 4 1 44FAA, a genome-scale metabolic model of Klebsiella sp 4 1 44FAA, version 2.01. It holds 30 reactions and 19 genes.
Reactions are grouped by the subsystem they have in other AGORA2 strains.

1. 3-deoxy-D-manno-octulosonic-acid 8-phosphate synthease, reversible (KDOPSr), EC 2.5.1.55
   D-Arabinose 5-phosphate + Water + Phosphoenolpyruvate <-> 3-Deoxy-D-manno-octulosonate 8-phosphate + hydrogenphosphate  (cytoplasm)
   Genes: HMPREF1024_RS22990

2. 3-deoxy-manno-octulosonate-8-phosphatase (KDOPP), EC 3.1.3.45
   Water + 3-Deoxy-D-manno-octulosonate 8-phosphate -> 3-Deoxy-D-manno-2-octulosonate + hydrogenphosphate  (cytoplasm)
   Genes: HMPREF1024_RS03845

3. 3-deoxy-manno-octulosonate cytidylyltransferase (KDOCT2), EC 2.7.7.38
   CTP + 3-Deoxy-D-manno-2-octulosonate -> CMP-3-deoxy-D-manno-octulosonate + Diphosphate  (cytoplasm)
   Genes: HMPREF1024_RS16635

4. 3-deoxy-D-manno-octulosonic acid transferase (CDOSKT), EC 2.4.99.13
   CMP-3-deoxy-D-manno-octulosonate + KDO-lipid IV(A) <-> CMP + proton + KDO(2)-lipid IV(A)  (cytoplasm)

5. Endotoxin Synthesis (lauroyl transferase) (EDTXS1), EC 2.3.1.-
   Dodecanoyl-ACP (n-C12:0ACP) + KDO(2)-lipid IV(A) -> acyl carrier protein + KDO(2)-lipid IV(A) with laurate  (cytoplasm)
   Genes: HMPREF1024_RS0125450 or HMPREF1024_RS15870 or HMPREF1024_RS15430 or HMPREF1024_RS18870

6. Endotoxin Synthesis (myristoyl transferase) (EDTXS2), EC 2.3.1.-
   KDO(2)-lipid IV(A) with laurate + Myristoyl-ACP (n-C14:0ACP) -> acyl carrier protein + KDO(2)-lipid (A)  (cytoplasm)

7. heptosyltransferase I (LPS core synthesis) (HEPT1), EC 2.4.1.-
   ADP-L-glycero-D-manno-heptose + KDO(2)-lipid (A) -> ADP + proton + heptosyl-kdo2-lipidA  (cytoplasm)
   Genes: HMPREF1024_RS11355

8. heptosyltransferase II (LPS core synthesis) (HEPT2), EC 2.4.1.-
   ADP-L-glycero-D-manno-heptose + heptosyl-kdo2-lipidA -> ADP + proton + heptosyl-heptosyl-kdo2-lipidA  (cytoplasm)
   Genes: HMPREF1024_RS11360

9. LPS heptose kinase I (LPS core synthesis) (HEPK1), EC 2.7.1.166
   ATP + heptosyl-heptosyl-kdo2-lipidA -> ADP + proton + phospho-heptosyl-heptosyl-kdo2-lipidA  (cytoplasm)

10. heptosyltransferase III (LPS core synthesis) (HEPT3), EC 2.4.1.-
   ADP-L-glycero-D-manno-heptose + phospho-heptosyl-heptosyl-kdo2-lipidA -> ADP + proton + heptosyl-phospho-heptosyl-heptosyl-kdo2-lipidA  (cytoplasm)
   Genes: HMPREF1024_RS11330

11. LPS heptose kinase II (LPS core synthesis) (HEPK2), EC 2.7.1.167
   ATP + heptosyl-phospho-heptosyl-heptosyl-kdo2-lipidA -> ADP + proton + phospho-heptosyl-phospho-heptosyl-heptosyl-kdo2-lipidA  (cytoplasm)

12. 3-deoxy-D-manno-octulosonic acid transferase III (LPS core biosynthesis) (MOAT3C), EC 2.4.99.12
   CMP-3-deoxy-D-manno-octulosonate + phospho-heptosyl-phospho-heptosyl-heptosyl-kdo2-lipidA -> CMP + proton + kdo-phospho-heptosyl-phospho-heptosyl-heptosyl-kdo2-lipidA  (cytoplasm)
   Genes: HMPREF1024_RS11350

13. rhamnosyltransferase I (LPS core biosynthesis) (RHAT1), EC 2.4.1.-
   dTDP-L-rhamnose + kdo-phospho-heptosyl-phospho-heptosyl-heptosyl-kdo2-lipidA -> dTDP + proton + inner core oligosaccharide lipid A (E coli)  (cytoplasm)

14. glucosyltransferase I (LPS core synthesis) (GLCTR1), EC 2.4.1.-
   inner core oligosaccharide lipid A (E coli) + UDPglucose -> glucosyl-inner core oligosaccharide lipid A + proton + UDP  (cytoplasm)
   Genes: HMPREF1024_RS11325

15. galactosyltransferase I (LPS core synthesis) (GALT1), EC 2.4.1.-
   glucosyl-inner core oligosaccharide lipid A + UDPglucose -> galactosyl-glucosyl-inner core oligosaccharide lipid A + proton + UDP  (cytoplasm)

16. glucosyltransferase II (LPS core synthesis) (GLCTR2), EC 2.4.1.-
   galactosyl-glucosyl-inner core oligosaccharide lipid A + UDPglucose -> glucosyl-galactosyl-glucosyl-inner core oligosaccharide lipid A + proton + UDP  (cytoplasm)

17. glucosyltransferase III (LPS core synthesis) (GLCTR3), EC 2.4.1.-
   glucosyl-galactosyl-glucosyl-inner core oligosaccharide lipid A + UDPglucose -> glucosyl-glucosyl-galactosyl-glucosyl-inner core oligosaccharide lipid A + proton + UDP  (cytoplasm)

18. heptosyltransferase IV (LPS core synthesis) (HEPT4), EC 2.4.1.56
   ADP-L-glycero-D-manno-heptose + glucosyl-glucosyl-galactosyl-glucosyl-inner core oligosaccharide lipid A -> ADP + core oligosaccharide lipid A + proton  (cytoplasm)

19. 3-deoxy-D-manno-octulosonic acid transferase (MOAT), EC 2.4.99.12
   CMP-3-deoxy-D-manno-octulosonate + 2,3,23-Tetrakis(beta-hydroxymyristoyl)-D-glucosaminyl-1,6-beta-D-glucosamine 1,4-bisphosphate -> CMP + proton + KDO-lipid IV(A)  (cytoplasm)

20. sedoheptulose 7-phosphate isomerase (reversible) (S7PIr), EC 5.3.1.-
   Sedoheptulose 7-phosphate <-> D-Glycero-D-manno-heptose 7-phosphate  (cytoplasm)

21. D-glycero-D-manno-heptose 7-phosphate kinase (GMHEPK), EC 2.7.1.167, 2.7.7.70
   ATP + D-Glycero-D-manno-heptose 7-phosphate -> ADP + D-Glycero-D-manno-heptose 1,7-bisphosphate + proton  (cytoplasm)

22. D-glycero-D-manno-heptose 1,7-bisphosphate phosphatase (GMHEPPA), EC 3.1.3.82, 3.1.3.83
   D-Glycero-D-manno-heptose 1,7-bisphosphate + Water -> D-Glycero-D-manno-heptose 1-phosphate + hydrogenphosphate  (cytoplasm)
   Genes: HMPREF1024_RS06685

23. D-glycero-D-manno-hepose 1-phosphate adenyltransferase (GMHEPAT), EC 2.7.1.167, 2.7.7.70
   ATP + D-Glycero-D-manno-heptose 1-phosphate + proton -> ADP-D-glycero-D-manno-heptose + Diphosphate  (cytoplasm)

24. ADP-D-glycero-D-manno-heptose epimerase (AGMHE), EC 5.1.3.20
   ADP-D-glycero-D-manno-heptose -> ADP-L-glycero-D-manno-heptose  (cytoplasm)
   Genes: HMPREF1024_RS11365

25. dTDP-4-dehydrorhamnose reductase, reversible (TDPDRRr), EC 1.1.1.133
   dTDP-4-dehydro-6-deoxy-L-mannose(2-) + proton + Nicotinamide adenine dinucleotide phosphate - reduced <-> dTDP-L-rhamnose + Nicotinamide adenine dinucleotide phosphate  (cytoplasm)

26. UDP-3-O-acetylglucosamine deacetylase (UHGADA), EC 3.5.1.108
   Water + UDP-3-O-(3-hydroxytetradecanoyl)-N-acetylglucosamine -> Acetate + UDP-3-O-(3-hydroxytetradecanoyl)-D-glucosamine  (cytoplasm)
   Genes: HMPREF1024_RS07240

27. UDP-3-O-(3-hydroxymyristoyl)glucosamine acyltransferase (U23GAAT), EC 2.3.1.191
   (R)-3-Hydroxytetradecanoyl-[acyl-carrier protein] + UDP-3-O-(3-hydroxytetradecanoyl)-D-glucosamine -> acyl carrier protein + proton + UDP-2,3-bis(3-hydroxytetradecanoyl)glucosamine  (cytoplasm)
   Genes: HMPREF1024_RS06795

28. Lipid A disaccaride synthase (LPADSS), EC 2.4.1.182
   2,3-Bis(3-hydroxytetradecanoyl)-beta-D-glucosaminyl 1-phosphate + UDP-2,3-bis(3-hydroxytetradecanoyl)glucosamine -> proton + Lipid A Disaccharide + UDP  (cytoplasm)
   Genes: HMPREF1024_RS06780

29. Tetraacyldisaccharide 4kinase (TDSK), EC 2.7.1.130
   ATP + Lipid A Disaccharide -> ADP + proton + 2,3,23-Tetrakis(beta-hydroxymyristoyl)-D-glucosaminyl-1,6-beta-D-glucosamine 1,4-bisphosphate  (cytoplasm)
   Genes: HMPREF1024_RS16650

30. UDP-sugar hydrolase (USHD), EC 3.6.1.45
   Water + UDP-2,3-bis(3-hydroxytetradecanoyl)glucosamine -> 2 proton + 2,3-Bis(3-hydroxytetradecanoyl)-beta-D-glucosaminyl 1-phosphate + UMP  (cytoplasm)
   Genes: HMPREF1024_RS19350

Genes: HMPREF1024_RS11365, HMPREF1024_RS0125450, HMPREF1024_RS15870, HMPREF1024_RS15430, HMPREF1024_RS18870, HMPREF1024_RS11325, HMPREF1024_RS06685, HMPREF1024_RS11355, HMPREF1024_RS11360, HMPREF1024_RS11330, HMPREF1024_RS16635, HMPREF1024_RS03845, HMPREF1024_RS22990, HMPREF1024_RS06780, HMPREF1024_RS11350, HMPREF1024_RS16650, HMPREF1024_RS06795, HMPREF1024_RS07240, HMPREF1024_RS19350